GCA_023347275.1 (dienerlab/2026_strain_course): 4-hydroxyphenylpyruvate biosynthesis
Organism: an organism or community that the file does not name
12 reactions and 3 genes.

- L-Tyrosine + 4-methylthio 2-oxobutyrate <=> L-Methionine + p-hydroxyphenylpyruvate in the cytosol. methionine aminotransferase (EC 2.6.1.1, 2.6.1.57, 2.6.1.5, 2.6.1.27), encoded by CP094468_1_1267 or CP094468_1_2334 or CP094468_1_872.
- L-Glutamate + 4-methylthio 2-oxobutyrate <=> 2-Oxoglutarate + L-Methionine in the cytosol. 2-keto-4-methylthiobutyrate transamination (EC 2.6.1.1, 2.6.1.57, 2.6.1.27), encoded by CP094468_1_1267 or CP094468_1_2334 or CP094468_1_872. KEGG R07396; MetaNetX MNXR95923.
- 2-Oxoglutarate + L-Aspartate <=> L-Glutamate + Oxaloacetate in the cytosol. L-Aspartate:2-oxoglutarate aminotransferase (EC 2.6.1.1, 2.6.1.57, 2.6.1.27), encoded by CP094468_1_1267 or CP094468_1_2334 or CP094468_1_872. KEGG R00355; MetaNetX MNXR96079.
- 2-Oxoglutarate + L-Tryptophan <=> L-Glutamate + Indolepyruvate in the cytosol. L-Tryptophan:2-oxoglutarate aminotransferase (EC 2.6.1.1, 2.6.1.57, 2.6.1.27), encoded by CP094468_1_1267 or CP094468_1_2334 or CP094468_1_872. KEGG R00684; MetaNetX MNXR104947.
- 2-Oxoglutarate + L-Phenylalanine <=> L-Glutamate + Phenylpyruvate in the cytosol. L-Phenylalanine:2-oxoglutarate aminotransferase (EC 2.6.1.1, 2.6.1.57, 2.6.1.27), encoded by CP094468_1_1267 or CP094468_1_2334 or CP094468_1_872. MetaNetX MNXR102631.
- 2-Oxoglutarate + L-Tyrosine <=> L-Glutamate + p-hydroxyphenylpyruvate in the cytosol. L-Tyrosine:2-oxoglutarate aminotransferase (EC 2.6.1.1, 2.6.1.57, 2.6.1.27), encoded by CP094468_1_1267 or CP094468_1_2334 or CP094468_1_872. KEGG R00734; MetaNetX MNXR105000.
- 2-Oxoglutarate + L-Cysteine <=> L-Glutamate + Mercaptopyruvate in the cytosol. L-Cysteine:2-oxoglutarate aminotransferase (EC 2.6.1.1, 2.6.1.57, 2.6.1.27), encoded by CP094468_1_1267 or CP094468_1_2334 or CP094468_1_872. KEGG R00895, R00896; MetaNetX MNXR96990.
- 2-Oxoglutarate + L-Cysteate <=> L-Glutamate + 3-Sulfopyruvate in the cytosol. L-Cysteate:2-oxoglutarate aminotransferase (EC 2.6.1.1, 2.6.1.57, 2.6.1.27), encoded by CP094468_1_1267 or CP094468_1_2334 or CP094468_1_872. KEGG R02433; MetaNetX MNXR95161.
- 2-Oxoglutarate + 3-Sulfinoalanine <=> L-Glutamate + 3-Sulfinopyruvate in the cytosol. 3-Sulfino-L-alanine:2-oxoglutarate aminotransferase (EC 2.6.1.1, 2.6.1.57, 2.6.1.27), encoded by CP094468_1_1267 or CP094468_1_2334 or CP094468_1_872. KEGG R02619; MetaNetX MNXR107620.
- 2-Oxoglutarate + 5-Hydroxy-L-tryptophan <=> L-Glutamate + 5-Hydroxyindolepyruvate in the cytosol. 5-Hydroxy-L-tryptophan:2-oxoglutarate aminotransferase (EC 2.6.1.1, 2.6.1.57, 2.6.1.27), encoded by CP094468_1_1267 or CP094468_1_2334 or CP094468_1_872. MetaNetX MNXR107675.
- 2-Oxoglutarate + (2S,4R)-2-amino-4-hydroxypentanedioate <=> L-Glutamate + (2R)-2-hydroxy-4-oxopentanedioate in the cytosol. L-erythro-4-Hydroxyglutamate:2-oxoglutarate aminotransferase (EC 2.6.1.1, 2.6.1.57, 2.6.1.27), encoded by CP094468_1_1267 or CP094468_1_2334 or CP094468_1_872.
- Oxaloacetate + Pretyrosine <=> L-Aspartate + Prephenate in the cytosol. L-arogenate:2-oxoglutarate aminotransferase (EC 2.6.1.1, 2.6.1.57, 2.6.1.27), encoded by CP094468_1_1267 or CP094468_1_2334 or CP094468_1_872. KEGG R01731; MetaNetX MNXR107146.

Genes: CP094468_1_1267, CP094468_1_2334, CP094468_1_872